Staphylococcus_aureus_subsp._aureus_USA300_TCH1516_GCF_000017085.1 (wupeng1998/PEAR): Amino Acid Metabolism
Organism: Staphylococcus aureus subsp. aureus USA300
36 reactions and 16 genes.
The model file names no subsystems; reactions are grouped by the subsystem or pathway that their identifiers have in BiGG, VMH, KEGG or MetaCyc, so a group may be only a fragment of its pathway.

reaction | equation | compartment | EC | gene rule | PMID
Acetolactate synthase | (S)-2-Acetolactate + Thiamine diphosphate ⇌ Hydroxy ethyl Thiamin diphosphate + Pyruvate | cytosol | 2.2.1.6 | WP_000047820.1 and WP_000196911.1 | -
Aminopeptidase | Gly asn L + H2O ⇌ L-Asparagine + Glycine | cytosol | - | WP_000087107.1 | -
Aminopeptidase | Gly glu L + H2O ⇌ L-Glutamate + Glycine | cytosol | - | WP_000087107.1 | -
Ornithine transacetylase | N2-Acetyl-L-ornithine + L-Glutamate ⇌ N-Acetyl-L-glutamate + Ornithine | cytosol | 2.3.1.35 | WP_000682611.1 | -
Aminopeptidase | Ala L glu L + H2O ⇌ L-Alanine + L-Glutamate | cytosol | - | WP_000087107.1 | -
Aminopeptidase | Ala L asp L + H2O ⇌ L-Alanine + L-Aspartate | cytosol | - | WP_000087107.1 | -
Aminopeptidase | H2O + H+ + Met L ala L ⇌ L-Alanine + L-Methionine | cytosol | - | WP_000087107.1 | -
L-alanine dehydrogenase | L-Alanine + H2O + NAD+ → H+ + NADH + Ammonium + Pyruvate | cytosol | 1.4.1.1 | WP_000959424.1 or WP_000689998.1 | -
Aminopeptidase | Ala-L-Thr-L + H2O ⇌ L-Alanine + L-Threonine | cytosol | - | WP_000087107.1 | -
Aminopeptidase | L-alanylglycine + H2O ⇌ L-Alanine + Glycine | cytosol | - | WP_000087107.1 | -
Aminopeptidase | Gly-Met + H2O ⇌ Glycine + L-Methionine | cytosol | - | WP_000087107.1 | -
Gly-Leu aminopeptidase | Gly-Leu + H2O ⇌ Glycine + L-Leucine | cytosol | - | WP_000087107.1 | -
Aminopeptidase | Gly asp L + H2O ⇌ L-Aspartate + Glycine | cytosol | - | WP_000087107.1 | -
L-Aspartate 2-oxoglutarate aminotransferase | L-Arogenate + Oxaloacetate ⇌ L-Aspartate + Prephenate | cytosol | - | WP_000663030.1 | -
Aminopeptidase | Gly-Gln + H2O ⇌ L-Glutamine + Glycine | cytosol | - | WP_000087107.1 | -
Gly-Cys aminopeptidase | Gly-Cys + H2O ⇌ L-Cysteine + Glycine | cytosol | - | WP_000087107.1 | -
Gly-Phe aminopeptidase | Gly-Phe + H2O ⇌ Glycine + L-Phenylalanine | cytosol | - | WP_000087107.1 | -
Gly-Try aminopeptidase | Gly-Tyr + H2O ⇌ Glycine + L-Tyrosine | cytosol | - | WP_000087107.1 | -
Aminopeptidase | Gly pro L + H2O → Glycine + H+ + L-Proline | cytosol | - | WP_000087107.1 | -
Aminopeptidase | H2O + Proline-histidine-glutamine tripeptide → L-Glutamate + L-Histidine + L-Proline | cytosol | - | WP_000087107.1 | -
Aminopeptidase | H2O + Lysine-glutamine-glycine tripeptide → L-Glutamate + Glycine + L-Lysine | cytosol | - | WP_000087107.1 | -
Aminopeptidase | Glycine-glycine-glutamine tripeptide + H2O → L-Glutamine + 2 Glycine | cytosol | - | WP_000087107.1 | -
Aminopeptidase | H2O + Serine-glutamine-glycine tripeptide → L-Glutamate + Glycine + L-Serine | cytosol | - | WP_000087107.1 | -
Aminopeptidase | Ala-His + H2O → L-Alanine + L-Histidine | cytosol | - | WP_000087107.1 | -
Cystathionine gamma-lyase | O-Acetyl-L-serine + L-Homocysteine → Acetate + L-Cystathionine + H+ | cytosol | - | WP_000634105.1 and WP_001036663.1 | -
3-isopropylmalate dehydrogenase | 3-Carboxy-2-hydroxy-4-methylpentanoate + NAD+ → (2S)-2-isopropyl-3-oxosuccinate + H+ + NADH | cytosol | - | WP_000221958.1 | -
(R)-2,3-Dihydroxy-3-methylbutanoate:NADP+ oxidoreductase | (R)-2,3-Dihydroxy-3-methylbutanoate + NADP+ ⇌ 2-Oxo-3-hydroxyisovalerate + H+ + NADPH | cytosol | - | WP_000214557.1 | -
L-Histidinol NAD oxidoreductase | L-Histidinol + NAD+ → H+ + L-Histidinal + NADH | cytosol | - | WP_000930643.1 | -
L-Histidinal NAD oxidoreductase | H2O + L-Histidinal + NAD+ → 2 H+ + L-Histidine + NADH | cytosol | - | WP_000930643.1 | -
5-methyltetrahydropteroyltriglutamate methyltransferase | S-Adenosyl-L-methionine + Tetrahydropteroyltri L glutamate C24H34N8O12 → S-Adenosyl-L-homocysteine + H+ + 5 Methyltetrahydropteroyltri L glutamate C25H36N8O12 | cytosol | - | WP_000207614.1 | -
2-Acetolactate methylmutase | (S)-2-Acetolactate → 2-Oxo-3-hydroxyisovalerate | cytosol | - | WP_000214557.1 | -
Aminopeptidase | Ala-Gln + H2O → L-Alanine + L-Glutamine | cytosol | - | WP_000087107.1 | -
Aminopeptidase | Ala-Leu + H2O → L-Alanine + L-Leucine | cytosol | - | WP_000087107.1 | -
Phospho-threonine phosphatase | H2O + L-Threonine O-3-phosphate → Phosphate + L-Threonine | cytosol | - | WP_000888494.1 | -
Serine kinase | 3-Phosphohydroxypyruvate + ATP → ADP + H+ + O-Phospho-L-serine | cytosol | - | WP_000579564.1 | -
Phosphoribosyl-ATP pyrophosphatase | H2O + 1-(5-Phosphoribosyl)-ATP → Diphosphate + 1-(5-Phosphoribosyl)-AMP | cytosol | - | Unknow | -

Genes: WP_000682611.1, WP_000047820.1, WP_000196911.1, WP_000087107.1, WP_000634105.1, WP_001036663.1, WP_000221958.1, WP_000214557.1, WP_000663030.1, WP_000930643.1, WP_000207614.1, WP_000959424.1, WP_000689998.1, WP_000888494.1, WP_000579564.1, Unknow